Pathway: RNA polymerase - Candidate division SR1 bacterium RAAC1_SR1_1
KEGG pathway srb03020
Organism: Candidate division SR1 bacterium RAAC1_SR1_1 (Prokaryotes > Bacteria > Bacteria incertae sedis > unclassified Absconditabacteria)
Derived from the reference map by orthology, which does not show that the pathway is active here.
Only part of this genome's gene assignments is listed here.
Class: Genetic Information Processing > Transcription

Genes:
* rpoA (P148_SR1C001G0986): DNA-directed RNA polymerase subunit alpha [K03040; EC 2.7.7.6]
* P148_SR1C001G0237: hypothetical protein [K03043; EC 2.7.7.6]
* P148_SR1C001G0238: hypothetical protein [K03046; EC 2.7.7.6]
